Inorganic Ion Transport and Metabolism in an organism or community that the file does not name
Subsystem of SRR9220113.asm1 (Gibbons-Lab/2021_microbiome_course_data), a genome-scale metabolic model of an organism or community that the file does not name. It holds 105 reactions and 117 genes.
The model file names no subsystems; reactions are grouped by the subsystem or pathway that their identifiers have in BiGG, VMH, KEGG or MetaCyc, so a group may be only a fragment of its pathway.

reaction | equation | compartment | EC | gene rule | PMID
ASR: Arsenate reductase | Arsenate + 2 Reduced glutathione + 2 H+ → Arsenite + Oxidized glutathione + H2O | cytosol | 1.20.4.1 | k141_143_38 or (k141_287_81 and k141_91_179) | -
CA2t3pp: Calcium (Ca+2) transport out via proton antiport (periplasm) | Calcium [cytosol] + H+ [periplasm] → Calcium [periplasm] + H+ [cytosol] | several | - | k141_53_20 | -
CAt6pp: Calcium / sodium antiporter (1:1) | Calcium [cytosol] + Sodium [periplasm] ⇌ Calcium [periplasm] + Sodium [cytosol] | several | - | k141_132_27 | -
CPGNR2: Coprogen(Fe(III)) reductase | 2 Coprogen + Reduced FMN → 2 Coprogen unloaded (no Fe(III)) + 2 Fe2+ + FMN C17H19N4O9P + 2 H+ | cytosol | - | - | -
CPGNUtpp: Coprogen unloaded secretion | Coprogen unloaded (no Fe(III)) [cytosol] + H+ [periplasm] → Coprogen unloaded (no Fe(III)) [periplasm] + H+ [cytosol] | several | - | - | -
CPGNUtex: Coprogen unloaded secretion (extracellular) | Coprogen unloaded (no Fe(III)) [periplasm] + H+ [periplasm] → Coprogen unloaded (no Fe(III)) [extracellular space] + H+ [cytosol] | several | - | - | -
FE2t3pp: Iron (Fe+2) transport out via proton antiport (periplasm) | Fe2+ [cytosol] + H+ [periplasm] → Fe2+ [periplasm] + H+ [cytosol] | several | - | k141_6_16 | -
FE2abcpp: Iron (II) transport via ABC system (periplasm) | ATP [cytosol] + Fe2+ [periplasm] + H2O [cytosol] → ADP [cytosol] + Fe2+ [cytosol] + H+ [cytosol] + Phosphate [cytosol] | several | - | k141_91_68 or (k141_312_3 and k141_312_4 and k141_312_5 and k141_312_6) | -
FE2t2pp: Iron (II) transport in via proton symport (periplasm) | Fe2+ [periplasm] + H+ [periplasm] → Fe2+ [cytosol] + H+ [cytosol] | several | - | k141_167_16 | -
FE2tpp: Iron (+2) transport in via permease (no H+) | Fe2+ [periplasm] → Fe2+ [cytosol] | several | - | k141_121_34 | -
FEROpp: Ferroxidase | 4 Fe2+ + 4 H+ + O2 → 4 Iron (Fe3+) + 2 H2O | periplasm | 1.16.3.1 | k141_204_3 or k141_289_14 | -
FE3abcpp: Iron (III) transport via ABC system (periplasm to cytoplasm) | ATP [cytosol] + Iron (Fe3+) [periplasm] + H2O [cytosol] → ADP [cytosol] + Iron (Fe3+) [cytosol] + H+ [cytosol] + Phosphate [cytosol] | several | 3.6.3.30 | k141_37_65 or (k141_187_20 and k141_320_19) or (k141_320_19 and k141_344_43) or (k141_37_65 and k141_4_31) | -
CU1Opp: Cuprous Oxidase (Cu+1) | 4 Cu+ + 4 H+ + O2 → 4 Copper + 2 H2O | periplasm | 1.16.3 | k141_289_14 | -
CU2tpp: Copper transport in via permease (no H+) | Copper [periplasm] → Copper [cytosol] | several | - | k141_121_34 | -
CU2abcpp: Copper (Cu+2) ABC transporter (periplasm) | ATP [cytosol] + Copper [cytosol] + H2O [cytosol] → ADP [cytosol] + Copper [periplasm] + H+ [cytosol] + Phosphate [cytosol] | several | 3.6.3.4 | k141_284_33 or k141_91_128 | -
CYANSTpp: Cyanide sulfurtransferase (periplasmic) | Hydrogen cyanide + Thiosulfate → H+ + Sulfite + Thiocyanate | periplasm | 2.8.1.1 | k141_301_59 or k141_37_66 | -
DHBSZ3FEtonex: 23dhbsz3  Fe III import | 2-3-dihydroxybenzoylserine trimer-Fe-III [extracellular space] + H+ [periplasm] → 2-3-dihydroxybenzoylserine trimer-Fe-III [periplasm] + H+ [cytosol] | several | - | (k141_133_18 and k141_133_19 and k141_205_8 and k141_251_22) or (k141_133_18 and k141_133_19 and k141_205_8 and k141_254_45) | -
DHBSZ3FEabcpp: 23dhbsz3 Fe III transport via ABC system periplasm | ATP [cytosol] + 2-3-dihydroxybenzoylserine trimer-Fe-III [periplasm] + H2O [cytosol] → ADP [cytosol] + 2-3-dihydroxybenzoylserine trimer-Fe-III [cytosol] + H+ [cytosol] + Phosphate [cytosol] | several | - | k141_254_36 and k141_254_38 and k141_254_39 and k141_254_40 | -
FE3DHBZS3R: Fe(III)-(2,3-dihydroxybenzoylserine)3 reductase via NADPH | 2 2-3-dihydroxybenzoylserine trimer-Fe-III + NADPH → 2 2-3-dihydroxybenzoylserine trimer + 2 Fe2+ + 3 H+ + NADP+ | cytosol | - | k141_121_9 | -
DHBZS3H: 23DHBS polymer hydrolase | 2-3-dihydroxybenzoylserine trimer + H2O → 2-3-dihydroxybenzoylserine dimer + 2,3-dihydroxybenzoylserine + H+ | cytosol | - | k141_254_44 | -
DHBZS2H: 23DHBS polymer hydrolase | 2-3-dihydroxybenzoylserine dimer + H2O → 2 2,3-dihydroxybenzoylserine + H+ | cytosol | - | k141_254_44 | -
FEDHBZS3R1: Fe3dhbzs3 Fe III reduction and offloading | FADH2 + 2 2-3-dihydroxybenzoylserine trimer-Fe-III → 2 2-3-dihydroxybenzoylserine trimer + FAD + 2 Fe2+ + 4 H+ | cytosol | - | k141_254_44 | -
FEDHBZS3R2: Fe3dhbzs3 Fe III reduction and offloading | 2 2-3-dihydroxybenzoylserine trimer-Fe-III + Reduced FMN → 2 2-3-dihydroxybenzoylserine trimer + 2 Fe2+ + FMN C17H19N4O9P + 4 H+ | cytosol | - | k141_254_44 | -
FEDHBZS3R3: Fe3dhbzs3 Fe III reduction and offloading | 2 2-3-dihydroxybenzoylserine trimer-Fe-III + Reduced riboflavin → 2 2-3-dihydroxybenzoylserine trimer + 2 Fe2+ + 4 H+ + Riboflavin C17H20N4O6 | cytosol | - | k141_254_44 | -
FDMO: FMNH2-dependent monooxygenase | Reduced FMN + Isethionic acid + O2 → FMN C17H19N4O9P + Glycolaldehyde + H2O + H+ + Sulfite | cytosol | 1.14.14.5 | k141_26_27 | -
FDMO2: FMNH2-dependent monooxygenase (methanesulfonate) | Reduced FMN + Methanesulfonate + O2 → Formaldehyde + FMN C17H19N4O9P + H2O + H+ + Sulfite | cytosol | 1.14.14.34, 1.14.14.5 | k141_26_27 | -
FDMO3: FMNH2-dependent monooxygenase (ethanesulfonate) | Ethanesulfonate + Reduced FMN + O2 → Acetaldehyde + FMN C17H19N4O9P + H2O + H+ + Sulfite | cytosol | - | k141_26_27 | -
FDMO4: FMNH2-dependent monooxygenase (butanesulfonate) | Butanesulfonate + Reduced FMN + O2 → Butanal + FMN C17H19N4O9P + H2O + H+ + Sulfite | cytosol | 1.14.14.5 | k141_26_27 | -
FDMO6: FMNH2-dependent monooxygenase (sulfoacetate) | Reduced FMN + O2 + Sulfoacetate → FMN C17H19N4O9P + Glyoxylate + H2O + H+ + Sulfite | cytosol | - | k141_26_27 | -
FE3DCITR5: Ferric-dicitrate reductase via nadph | 2 Fe(III)dicitrate + NADPH → 4 Citrate + 2 Fe2+ + H+ + NADP+ | cytosol | - | k141_121_9 | -
FE3DCITabcpp: Iron transport from ferric-dicitrate via ABC system (periplasm) | ATP [cytosol] + Fe(III)dicitrate [periplasm] + H2O [cytosol] → ADP [cytosol] + 2 Citrate [cytosol] + Iron (Fe3+) [cytosol] + H+ [cytosol] + Phosphate [cytosol] | several | - | k141_32_18 or (k141_27_33 and k141_27_34) or (k141_32_18 and k141_32_19 and k141_32_20) or (k141_105_4 and k141_105_5 and k141_105_6 and k141_105_7) | -
FE3DHBZSabcpp: Ferric 2,3-dihydroxybenzoylserine transport via ABC system (periplasm) | ATP [cytosol] + Ferric 2,3-dihydroxybenzoylserine [periplasm] + H2O [cytosol] → ADP [cytosol] + Ferric 2,3-dihydroxybenzoylserine [cytosol] + H+ [cytosol] + Phosphate [cytosol] | several | - | k141_254_36 and k141_254_38 and k141_254_39 and k141_254_40 | -
FE3DHBZR: Release of Fe(III) from ferric 2,3-dihydroxybenzoylserine | Ferric 2,3-dihydroxybenzoylserine → 2,3-dihydroxybenzoylserine + Iron (Fe3+) | cytosol | - | - | -
FE3HOXabcpp: Ferric-dicitrate transport via ABC system (periplasm) | ATP [cytosol] + Fe(III)hydroxamate [periplasm] + H2O [cytosol] → ADP [cytosol] + Fe(III)hydroxamate [cytosol] + H+ [cytosol] + Phosphate [cytosol] | several | - | k141_32_18 and k141_32_19 and k141_32_20 | -
FE3HOXR2: Fe(III)hydroxamate reductase | 2 Fe(III)hydroxamate + Reduced FMN → 2 Fe2+ + 2 Fe(III)hydoxamate, unloaded + FMN C17H19N4O9P + 2 H+ | cytosol | - | - | -
FE3HOXUtex: Fe(III)hydroxamate unloaded secretion | Fe(III)hydoxamate, unloaded [cytosol] + H+ [periplasm] → Fe(III)hydoxamate, unloaded [periplasm] + H+ [cytosol] | several | - | - | -
FE3HOXUtpp: Fe(III)hydroxamate unloaded secretion (extracellular) | Fe(III)hydoxamate, unloaded [periplasm] + H+ [periplasm] → Fe(III)hydoxamate, unloaded [extracellular space] + H+ [cytosol] | several | - | - | -
FEENTERabcpp: Fe-enterobactin transport via ABC system (periplasm) | ATP [cytosol] + Fe-enterobactin [periplasm] + H2O [cytosol] → ADP [cytosol] + Fe-enterobactin [cytosol] + H+ [cytosol] + Phosphate [cytosol] | several | 3.6.3.34 | k141_254_36 and k141_254_38 and k141_254_39 and k141_254_40 | -
ENTERES2: Enterochelin Esterase (Fe containing) | Fe-enterobactin + 3 H2O → 3 2,3-dihydroxybenzoylserine + Iron (Fe3+) + 2 H+ | cytosol | - | k141_254_44 | -
FEENTERES: Enterochelin Esterase (Fe containing) | Fe-enterobactin + H2O + H+ → 2-3-dihydroxybenzoylserine trimer-Fe-III | cytosol | - | k141_254_44 | -
FEENTERR1: Fe-enterobactin reduction (Fe(III)-unloading) | FADH2 + 2 Fe-enterobactin → 2 Enterochelin + FAD + 2 Fe2+ + 2 H+ | cytosol | - | k141_254_44 | -
ENTERES: Enterochelin Esterase | Enterochelin + 3 H2O → 3 2,3-dihydroxybenzoylserine + 2 H+ | cytosol | 3.1.1 | k141_254_44 | -
ENTERH: Enterobactin hydrolase | Enterochelin + H2O → 2-3-dihydroxybenzoylserine trimer | cytosol | - | k141_254_44 | -
FEENTERR2: Fe-enterobactin reduction (Fe(III)-unloading) | 2 Fe-enterobactin + Reduced FMN → 2 Enterochelin + 2 Fe2+ + FMN C17H19N4O9P + 2 H+ | cytosol | - | k141_254_44 | -
FEENTERR3: Fe-enterobactin reduction (Fe(III)-unloading) | 2 Fe-enterobactin + Reduced riboflavin → 2 Enterochelin + 2 Fe2+ + 2 H+ + Riboflavin C17H20N4O6 | cytosol | - | k141_254_44 | -
FEENTERR4: Fe-enterobactin reduction via nadph | 2 Fe-enterobactin + NADPH → 2 Enterochelin + 2 Fe2+ + H+ + NADP+ | cytosol | - | k141_121_9 | -
FEENTERtex: Enterochelin transport (secretion periplasm) | Enterochelin [periplasm] + H+ [periplasm] → Enterochelin [extracellular space] + H+ [cytosol] | several | - | k141_121_41 | -
FEOXAMabcpp: Ferroxamine transport via ABC system (periplasm) | ATP [cytosol] + Generic ferrioxamine-Fe-III [periplasm] + H2O [cytosol] → ADP [cytosol] + Generic ferrioxamine-Fe-III [cytosol] + H+ [cytosol] + Phosphate [cytosol] | several | - | k141_32_18 or (k141_27_33 and k141_27_34) or (k141_32_18 and k141_32_19 and k141_32_20) | -
FEOXAMR1: Ferroxamine reductase | FADH2 + 2 Generic ferrioxamine-Fe-III → FAD + 2 Fe2+ + 2 Ferroxamine minus Fe(3) + 2 H+ | cytosol | - | k141_100_89 or k141_187_45 | -
FEOXAMUtpp: Ferroxamine (minus Fe3) secretion (to periplasm) | Ferroxamine minus Fe(3) [cytosol] + H+ [periplasm] → Ferroxamine minus Fe(3) [periplasm] + H+ [cytosol] | several | - | - | -
FEOXAMUtex: Ferroxamine (minus Fe3) secretion (to extracellular) | Ferroxamine minus Fe(3) [periplasm] + H+ [periplasm] → Ferroxamine minus Fe(3) [extracellular space] + H+ [cytosol] | several | - | - | -
FEOXAMR2: Ferroxamine reductase | 2 Generic ferrioxamine-Fe-III + Reduced FMN → 2 Fe2+ + 2 Ferroxamine minus Fe(3) + FMN C17H19N4O9P + 2 H+ | cytosol | - | k141_100_89 or k141_187_45 | -
FEOXAMR3: Ferroxamine reductase | 2 Generic ferrioxamine-Fe-III + Reduced riboflavin → 2 Fe2+ + 2 Ferroxamine minus Fe(3) + 2 H+ + Riboflavin C17H20N4O6 | cytosol | - | k141_100_89 or k141_187_45 | -
HG2abcpp: Mercury (Hg+2) ABC transporter (periplasm) | ATP [cytosol] + H2O [cytosol] + Mercury charged 2 [cytosol] → ADP [cytosol] + H+ [cytosol] + Mercury charged 2 [periplasm] + Phosphate [cytosol] | several | - | k141_91_128 | -
HG2t3pp: Mercury (Hg+2) transport out via proton antiport (periplasm) | H+ [periplasm] + Mercury charged 2 [cytosol] → H+ [cytosol] + Mercury charged 2 [periplasm] | several | - | k141_6_16 | -
MG2tpp: Magnesium (+2) transport in via diffusion | Magnesium [periplasm] → Magnesium [cytosol] | several | - | k141_100_50 or k141_301_85 | -
MG2uabcpp: Magnesium (Mg+2) ABC transporter (ubtake, periplasm) | ATP [cytosol] + H2O [cytosol] + Magnesium [periplasm] → ADP [cytosol] + H+ [cytosol] + Magnesium [cytosol] + Phosphate [cytosol] | several | 3.6.3.2 | k141_146_12 or k141_252_9 | -
MOBDabcpp: Molybdate transport via ABC system (periplasm) | ATP [cytosol] + H2O [cytosol] + Molybdate [periplasm] → ADP [cytosol] + H+ [cytosol] + Molybdate [cytosol] + Phosphate [cytosol] | several | 3.6.3.29 | k141_127_118 or (k141_127_117 and k141_127_118) or (k141_127_117 and k141_127_118 and k141_127_119) or (k141_320_19 and k141_320_20 and k141_320_21) or (k141_320_19 and k141_320_20 and k141_320_21 and k141_320_22) or (k141_320_19 and k141_320_20 and k141_320_21 and k141_6_19) | -
N2Otpp: Nitrious oxide transport (diffusion) | Nitrous oxide [periplasm] ⇌ Nitrous oxide [cytosol] | several | - | none (spontaneous) | -
NAt3_1p5pp: Sodium proton antiporter (H:NA is 1.5) (periplasm) | 3 H+ [periplasm] + 2 Sodium [cytosol] → 3 H+ [cytosol] + 2 Sodium [periplasm] | several | - | k141_27_18 | -
NAt3_2pp: Sodium proton antiporter (H:NA is 2) (periplasm) | 2 H+ [periplasm] + Sodium [cytosol] → 2 H+ [cytosol] + Sodium [periplasm] | several | - | k141_344_95 | -
NAt3pp: Sodium transport out via proton antiport (cytoplasm to periplasm) | H+ [periplasm] + Sodium [cytosol] → H+ [cytosol] + Sodium [periplasm] | several | - | k141_127_35 or k141_144_118 or k141_27_25 or k141_288_2 or k141_53_20 or k141_91_13 | -
NH4tpp: Ammonia reversible transport (periplasm) | Ammonium [periplasm] ⇌ Ammonium [cytosol] | several | - | k141_308_10 (can also be spontaneous) | -
NOtpp: NO transport (diffusion) | Nitric oxide [periplasm] ⇌ Nitric oxide [cytosol] | several | - | none (spontaneous) | -
O2tpp: O2 transport via diffusion (periplasm) | O2 [periplasm] ⇌ O2 [cytosol] | several | - | none (spontaneous) | -
PIt2rpp: Phosphate reversible transport via symport (periplasm) | H+ [periplasm] + Phosphate [periplasm] → H+ [cytosol] + Phosphate [cytosol] | several | - | k141_133_2 or k141_91_158 | -
PItpp: Phosphate export via facillated diffusion (periplasm) | Phosphate [cytosol] → Phosphate [periplasm] | several | - | k141_46_9 | -
PIuabcpp: Phosphate transport via ABC system (uptake, periplasm) | ATP [cytosol] + H2O [cytosol] + Phosphate [periplasm] → ADP [cytosol] + H+ [cytosol] + 2 Phosphate [cytosol] | several | 3.6.3.27 | (k141_249_24 and k141_249_25 and k141_249_26) or (k141_249_23 and k141_249_24 and k141_249_25 and k141_249_26) or (k141_249_23 and k141_249_24 and k141_249_25 and k141_249_26 and k141_91_86) | -
SALCHS4FEabcpp: Salmochelin S4 Fe III transport via ABC system periplasm | ATP [cytosol] + H2O [cytosol] + Salmochelin-S4-Fe-III [periplasm] → ADP [cytosol] + H+ [cytosol] + Phosphate [cytosol] + Salmochelin-S4-Fe-III [cytosol] | several | - | k141_254_36 and k141_254_38 and k141_254_39 and k141_254_40 | -
SALCHS4FER2: Salmochelin S4 Fe III reduction Fe III unloading | Reduced FMN + 2 Salmochelin-S4-Fe-III → 2 Fe2+ + FMN C17H19N4O9P + 4 H+ + 2 Salmochelin-S4 | cytosol | - | - | -
SALCHS4tex: Salmochelin S4 transport secretion periplasm | H+ [periplasm] + Salmochelin-S4 [periplasm] → H+ [cytosol] + Salmochelin-S4 [extracellular space] | several | - | - | -
SELTt: Selenite transport via diffusion, cytosol | Selenite [extracellular space] ⇌ Selenite [cytosol] | several | - | - | -
SELabcpp: Selenatenate transport via ABC system (periplasm) | ATP [cytosol] + H2O [cytosol] + Selenate [periplasm] → ADP [cytosol] + H+ [cytosol] + Phosphate [cytosol] + Selenate [cytosol] | several | - | (k141_26_25 and k141_26_26 and k141_26_28) or (k141_282_20 and k141_282_21 and k141_282_22) or (k141_320_19 and k141_320_21 and k141_6_19) or (k141_320_19 and k141_320_20 and k141_320_21 and k141_320_22) or (k141_320_19 and k141_320_20 and k141_320_21 and k141_6_19) | -
SELR: Selenate reductase | Menaquinol 8 + Selenate → H2O + Menaquinone 8 + Selenite | cytosol | - | k141_310_5 or (k141_170_22 and k141_170_23) or (k141_170_22 and k141_170_23 and k141_170_24 and k141_170_25) | -
SELtpp: Selenate transport via proton symport (periplasm) | 2 H+ [periplasm] + Selenate [periplasm] → 2 H+ [cytosol] + Selenate [cytosol] | several | - | k141_320_19 and k141_320_20 and k141_320_21 and k141_320_22 | -
SLNTabcpp: Selenite ABC transporter (periplasm) | ATP [cytosol] + H2O [cytosol] + Selenite [periplasm] → ADP [cytosol] + H+ [cytosol] + Phosphate [cytosol] + Selenite [cytosol] | several | - | (k141_320_19 and k141_320_20 and k141_320_21 and k141_320_22) or (k141_320_19 and k141_320_20 and k141_320_21 and k141_6_19) | -
SLNTtpp: Selenite transport via proton symport (periplasm) | H+ [periplasm] + Selenite [periplasm] → H+ [cytosol] + Selenite [cytosol] | several | - | k141_320_19 and k141_320_20 and k141_320_21 and k141_320_22 | -
SO4t2pp: Sulfate transport in via proton symport (periplasm to cytoplasm) | H+ [periplasm] + Sulfate [periplasm] → H+ [cytosol] + Sulfate [cytosol] | several | - | k141_115_11 or k141_320_11 | -
SULabcpp: Sulfate transport via ABC system (periplasm) | ATP [cytosol] + H2O [cytosol] + Sulfate [periplasm] → ADP [cytosol] + H+ [cytosol] + Phosphate [cytosol] + Sulfate [cytosol] | several | 3.6.3.25 | (k141_127_117 and k141_127_118 and k141_127_119) or (k141_320_19 and k141_320_20 and k141_320_21) or (k141_320_19 and k141_320_20 and k141_320_21 and k141_320_22) or (k141_320_19 and k141_320_20 and k141_320_21 and k141_6_19) | -
TSULabcpp: Thiosulfate transport via ABC system (periplasm) | ATP [cytosol] + H2O [cytosol] + Thiosulfate [periplasm] → ADP [cytosol] + H+ [cytosol] + Phosphate [cytosol] + Thiosulfate [cytosol] | several | 3.6.3.25 | (k141_320_19 and k141_320_20 and k141_320_21) or (k141_320_19 and k141_320_20 and k141_320_21 and k141_320_22) or (k141_320_19 and k141_320_20 and k141_320_21 and k141_6_19) | -
CD2abcpp: Cadmium (Cd+2) ABC transporter (periplasm) | ATP [cytosol] + Cadmium [cytosol] + H2O [cytosol] → ADP [cytosol] + Cadmium [periplasm] + H+ [cytosol] + Phosphate [cytosol] | several | 3.6.3.3, 3.6.3.46 | k141_91_128 | -
CD2tpp: Cadmium (+2) transport in via permease (no H+) | Cadmium [periplasm] → Cadmium [cytosol] | several | - | k141_121_34 | -
CD2t3pp: Cadmium (Cd+2) transport out via proton antiport (periplasm) | Cadmium [cytosol] + H+ [periplasm] → Cadmium [periplasm] + H+ [cytosol] | several | - | k141_127_130 or k141_6_16 | -
CLt3_2pp: Chloride transport out via proton antiport (2:1) (periplasm) | 2 Chloride [cytosol] + H+ [periplasm] → 2 Chloride [periplasm] + H+ [cytosol] | several | - | k141_170_20 or k141_32_22 | -
CLtipp: Chloride ion transport in via diffusion (periplasm) | Chloride [periplasm] → Chloride [cytosol] | several | - | k141_170_20 | -
COBALT2abcpp: Cobalt (Co+2) ABC transporter (periplasm) | ATP [cytosol] + Co2+ [cytosol] + H2O [cytosol] → ADP [cytosol] + Co2+ [periplasm] + H+ [cytosol] + Phosphate [cytosol] | several | - | k141_91_128 or (k141_263_10 and k141_294_14) | -
COBALT2tpp: Cobalt transport in via permease (no H+) | Co2+ [periplasm] → Co2+ [cytosol] | several | - | k141_100_50 or k141_121_34 or k141_301_85 | -
COBALT2t3pp: Cobalt (Co+2) transport out via proton antiport (periplasm) | Co2+ [cytosol] + H+ [periplasm] → Co2+ [periplasm] + H+ [cytosol] | several | - | k141_127_130 or k141_6_16 | -
Cobalt2abcppI: Cobalt II transport via ABC system periplasm I | ATP [cytosol] + Co2+ [periplasm] + H2O [cytosol] → ADP [cytosol] + Co2+ [cytosol] + H+ [cytosol] + Phosphate [cytosol] | several | - | k141_144_10 or k141_263_10 or (k141_263_10 and k141_294_14) | -
Kabcpp: Potassium ABC transporter (periplasm) | ATP [cytosol] + H2O [cytosol] + Potassium [periplasm] → ADP [cytosol] + H+ [cytosol] + Potassium [cytosol] + Phosphate [cytosol] | several | 3.6.3.10, 3.6.3.12 | (k141_338_22 and k141_338_23 and k141_338_24) or (k141_338_21 and k141_338_22 and k141_338_23 and k141_338_24) | -
Kt3pp: Potassium transport out via proton antiport (periplasm) | H+ [periplasm] + Potassium [cytosol] → H+ [cytosol] + Potassium [periplasm] | several | - | k141_127_35 or k141_144_90 or k141_27_25 or k141_288_2 or k141_344_64 or k141_53_20 or k141_91_13 | -
Kt2pp: Potassium transport in via proton symport (periplasm) | H+ [periplasm] + Potassium [periplasm] → H+ [cytosol] + Potassium [cytosol] | several | - | k141_159_3 or k141_204_37 or k141_82_1 or (k141_100_94 and k141_204_37) or (k141_204_37 and k141_301_42) or (k141_100_94 and k141_204_37 and k141_301_42) | -
MN2t3pp: Manganese (Mn+2) transport out via proton antiport (periplasm) | H+ [periplasm] + Manganese [cytosol] → H+ [cytosol] + Manganese [periplasm] | several | - | k141_127_130 or k141_6_16 | -
MN2tpp: Manganese transport in via permease (no H+) | Manganese [periplasm] → Manganese [cytosol] | several | - | k141_121_34 | -
MNabc_1: Manganese Mn2 transport via ABC system periplasm | ATP [cytosol] + H2O [cytosol] + Manganese [periplasm] → ADP [cytosol] + H+ [cytosol] + Manganese [cytosol] + Phosphate [cytosol] | several | 3.6.3.35 | k141_156_51 or (k141_156_52 and k141_312_4) or (k141_312_3 and k141_312_4 and k141_312_5) or (k141_312_3 and k141_312_4 and k141_312_5 and k141_312_6) | -
NI2abcpp: Nickle (Ni+2) ABC transporter (periplasm) | ATP [cytosol] + H2O [cytosol] + Nickel [cytosol] → ADP [cytosol] + H+ [cytosol] + Nickel [periplasm] + Phosphate [cytosol] | several | 3.6.3.24 | k141_91_128 or k141_91_139 or k141_91_140 | -
NI2tpp: Nickel (+2) transport in via permease (no H+) | Nickel [periplasm] → Nickel [cytosol] | several | - | k141_100_50 or k141_301_85 | -
NI2t3pp: Nickle (Ni+2) transport out via proton antiport (periplasm) | H+ [periplasm] + Nickel [cytosol] → H+ [cytosol] + Nickel [periplasm] | several | - | k141_127_130 or k141_6_16 | -
NI2uabcpp: Nickel transport via ABC system (uptake, periplasm) | ATP [cytosol] + H2O [cytosol] + Nickel [periplasm] → ADP [cytosol] + H+ [cytosol] + Nickel [cytosol] + Phosphate [cytosol] | several | 3.6.3.24 | k141_252_9 or k141_91_136 or (k141_263_10 and k141_294_14) or (k141_91_136 and k141_91_137 and k141_91_138 and k141_91_139 and k141_91_140) | -
NO2t2rpp: Nitrite transport in via proton symport, reversible (periplasm) | H+ [periplasm] + Nitrite [periplasm] → H+ [cytosol] + Nitrite [cytosol] | several | - | k141_131_5 or k141_171_13 or k141_53_12 or k141_91_30 | -
NO3t7pp: Nitrate transport in via nitrite antiport (periplasm) | Nitrite [cytosol] + Nitrate [periplasm] → Nitrite [periplasm] + Nitrate [cytosol] | several | - | k141_131_5 or k141_53_12 | -
ZN2abcpp: Zinc (Zn+2) ABC transporter, efflux (periplasm) | ATP [cytosol] + H2O [cytosol] + Zinc [cytosol] → ADP [cytosol] + H+ [cytosol] + Phosphate [cytosol] + Zinc [periplasm] | several | 3.6.3.5 | k141_91_128 | -
ZN2tpp: Zinc transport in via permease (no H+) | Zinc [periplasm] → Zinc [cytosol] | several | - | k141_121_34 | -
ZN2t3pp: Zinc (Zn+2) transport out via proton antiport (periplasm) | H+ [periplasm] + Zinc [cytosol] → H+ [cytosol] + Zinc [periplasm] | several | - | k141_127_130 or k141_6_16 | -
ZNabcpp: Zinc (Zn+2) transport via ABC system (periplasm) | ATP [cytosol] + H2O [cytosol] + Zinc [periplasm] → ADP [cytosol] + H+ [cytosol] + Phosphate [cytosol] + Zinc [cytosol] | several | 3.6.3.5 | k141_156_51 or (k141_156_50 and k141_156_52) or (k141_156_52 and k141_312_4) or (k141_156_50 and k141_156_51 and k141_156_52) | -

Genes: k141_143_38, k141_287_81, k141_91_179, k141_53_20, k141_132_27, k141_91_128, k141_127_130, k141_6_16, k141_121_34, k141_170_20, k141_32_22, k141_263_10, k141_294_14, k141_100_50, k141_301_85, k141_289_14, k141_284_33, k141_301_59, k141_37_66, k141_144_10, k141_254_36, k141_254_38, k141_254_39, k141_254_40, k141_133_18, k141_133_19, k141_205_8, k141_251_22, k141_254_45, k141_254_44, k141_26_27, k141_91_68, k141_312_3, k141_312_4, k141_312_5, k141_312_6, k141_167_16, k141_121_9, k141_32_18, k141_27_33, k141_27_34, k141_32_19, k141_32_20, k141_105_4, k141_105_5, k141_105_6, k141_105_7, k141_37_65, k141_187_20, k141_320_19, k141_344_43, k141_4_31, k141_121_41, k141_100_89, k141_187_45, k141_204_3, k141_338_22, k141_338_23, k141_338_24, k141_338_21, k141_159_3, k141_204_37, k141_82_1, k141_100_94, k141_301_42, k141_127_35, k141_144_90, k141_27_25, k141_288_2, k141_344_64, k141_91_13, k141_146_12, k141_252_9, k141_156_51, k141_156_52, k141_127_118, k141_127_117, k141_127_119, k141_320_20, k141_320_21, k141_320_22, k141_6_19, k141_27_18, k141_344_95, k141_144_118, k141_308_10, k141_91_139, k141_91_140, k141_91_136, k141_91_137, k141_91_138, k141_131_5, k141_171_13, k141_53_12, k141_91_30, k141_133_2, k141_91_158, k141_46_9, k141_249_24, k141_249_25, k141_249_26, k141_249_23, k141_91_86, k141_310_5, k141_170_22, k141_170_23, k141_170_24, k141_170_25, k141_26_25, k141_26_26, k141_26_28, k141_282_20, k141_282_21, k141_282_22, k141_115_11, k141_320_11, k141_156_50